AGORA2 Helicobacter pylori Hp P 28b: Cholesterol metabolism
Organism: Helicobacter pylori Hp P 28b
4 reactions and 3 genes.
Reactions are grouped by the subsystem they have in other AGORA2 strains.

reaction | equation | compartment | EC | gene rule | PMID
Dimethylallyltranstransferase | Dimethylallyl diphosphate + Isopentenyl diphosphate => Geranyl diphosphate + Diphosphate | cytoplasm | 2.5.1.1 | unknown genes and AYS38_RS04730 and unknown gene | -
Geranyltranstransferase | Geranyl diphosphate + Isopentenyl diphosphate => Farnesyl diphosphate + Diphosphate | cytoplasm | 2.5.1.10 | unknown genes and AYS38_RS04730 and unknown gene) or AYS38_RS04730 | -
Farnesyltranstransferase (Trans, Trans, Cis-Geranylgeranyl Diphosphate-Generating) | Farnesyl diphosphate + Isopentenyl diphosphate => Diphosphate + trans,trans,cis-Geranylgeranyl diphosphate | cytoplasm | 2.5.1.- | AYS38_RS05825 | -
Squalene epoxidase (nad[c]) | H+ + NADH + O2 + squalene => (S)-2,3-epoxysqualene + H2O + NAD+ | cytoplasm | - | WP_000494624.1 | -

Genes: AYS38_RS04730, AYS38_RS05825, WP_000494624.1